One subsystem of Lactobacillus sp. HMSC08B12 (Tjmoutinho/Lactobacillus), a genome-scale metabolic model of Lactobacillus sp. HMSC08B12: 9 reactions and 9 genes.
The model file names no subsystems; reactions are grouped by the subsystem or pathway that their identifiers have in BiGG, VMH, KEGG or MetaCyc, so a group may be only a fragment of its pathway.

1. ATP:(R)-mevalonate 5-phosphotransferase, EC 2.7.1.36
   ATP + Mevalonic acid ⇌ ADP + H+ + 5-phosphomevalonate  (cytosol)
   Genes: 1581136_._3_._peg_._894 or (1581136_._3_._peg_._1559 or 1581136_._3_._peg_._84)

2. ATP:(R)-5-phosphomevalonate phosphotransferase, EC 2.7.4.2
   ATP + H+ + 5-phosphomevalonate ⇌ ADP + 5-diphosphomevalonate  (cytosol)
   Genes: 1581136_._3_._peg_._892

3. ATP:(R)-5-diphosphomevalonate carboxy-lyase (adding ATP; isopentenyl-diphosphate-forming), EC 4.1.1.33
   ATP + 5-diphosphomevalonate → ADP + Phosphate + CO2 + Isopentenyldiphosphate  (cytosol)
   Genes: 1581136_._3_._peg_._893

4. Isopentenyl-diphosphate delta3-delta2-isomerase, EC 5.3.3.2
   Isopentenyldiphosphate ⇌ DMAPP  (cytosol)
   Genes: 1581136_._3_._peg_._891

5. Dimethylallyl-diphosphate:isopentenyl-diphosphate, EC 2.5.1.1
   Isopentenyldiphosphate + DMAPP → PPi + H+ + Geranyldiphosphate  (cytosol)
   Genes: 1581136_._3_._peg_._1676

6. Geranyl-diphosphate:isopentenyl-diphosphate geranyltrans-transferase, EC 2.5.1.10
   Isopentenyldiphosphate + Geranyldiphosphate → PPi + H+ + Farnesyldiphosphate  (cytosol)
   Genes: 1581136_._3_._peg_._1676 or 1581136_._3_._peg_._1676

7. Undecaprenyl diphosphate synthase, EC 2.5.1.31
   8 Isopentenyldiphosphate + Farnesyldiphosphate ⇌ 8 PPi + 8 H+ + Bactoprenyl diphosphate  (cytosol)
   Genes: 1581136_._3_._peg_._1423

8. (2E,6E)-farnesyl-diphosphate:isopentenyl-diphosphate farnesyltranstransferase (adding 3 isopentenyl units), EC 2.5.1.83
   3 Isopentenyldiphosphate + Farnesyldiphosphate → 3 PPi + 3 H+ + all-trans-Hexaprenyl diphosphate  (cytosol)

9. (R)-Mevalonate:NAD+ oxidoreductase (CoA-acetylating), EC 1.1.1.88
   2 NAD + CoA + Mevalonic acid ⇌ 2 NADH + 2 H+ + HMG-CoA  (cytosol)
   Genes: 1581136_._3_._peg_._337

Genes: 1581136_._3_._peg_._891, 1581136_._3_._peg_._893, 1581136_._3_._peg_._894, 1581136_._3_._peg_._1559, 1581136_._3_._peg_._84, 1581136_._3_._peg_._337, 1581136_._3_._peg_._1676, 1581136_._3_._peg_._892, 1581136_._3_._peg_._1423

Subsystem: Terpenoid backbone biosynthesis